One subsystem of Lactobacillus plantarum strain KP (Tjmoutinho/Lactobacillus), a genome-scale metabolic model of Lactiplantibacillus plantarum: 13 reactions and 18 genes.
The model file names no subsystems; reactions are grouped by the subsystem or pathway that their identifiers have in BiGG, VMH, KEGG or MetaCyc, so a group may be only a fragment of its pathway.

1. Xylitol:NAD+ 2-oxidoreductase (D-xylulose-forming), EC 1.1.1.9
   NAD + Xylitol <=> NADH + H+ + D-Lyxulose  (cytosol)
   Genes: 1590_._287_._peg_._2640

2. D-xylose aldose-ketose-isomerase, EC 5.3.1.5
   Xylose <=> D-Lyxulose  (cytosol)
   Genes: 1590_._287_._peg_._1708

3. ATP:D-ribulose 5-phosphotransferase, EC 2.7.1.16, 2.7.1.47
   ATP + D-Ribulose <=> ADP + H+ + D-Ribulose5-phosphate  (cytosol)
   Genes: 1590_._287_._peg_._833 or 1590_._287_._peg_._593

4. UTP:alpha-D-glucose-1-phosphate uridylyltransferase, EC 2.7.7.9
   UTP + Glucose-1-phosphate <=> PPi + UDP-glucose  (cytosol)
   Genes: 1590_._287_._peg_._23

5. rxn05122, EC 3.2.1.67
   H2O + Digalacturonate <=> 2 D-Galacturonate  (cytosol)
   Genes: 1590_._287_._peg_._750

6. 2-Dehydro-3-deoxy-D-gluconate:NAD+ 5-oxidoreductase, EC 1.1.1.125, 1.1.1.127
   NAD + 2-keto-3-deoxygluconate <=> NADH + H+ + 2,5-Diketo-3-deoxy-D-gluconate  (cytosol)
   Genes: 1590_._287_._peg_._876 or 1590_._287_._peg_._876

7. ATP:L-xylulose 1-phosphotransferase, EC 2.7.1.5
   ATP + L-Lyxulose <=> ADP + H+ + L-Xylulose 1-phosphate  (cytosol)
   Genes: 1590_._287_._peg_._799

8. L-xylulose 1-phosphate glycolaldehyde-lyase (glycerone-phosphate-forming), EC 4.1.2.19
   L-Xylulose 1-phosphate <=> Glycerone-phosphate + Glycolaldehyde  (cytosol)
   Genes: 1590_._287_._peg_._1583 or 1590_._287_._peg_._839

9. L-Arabitol:NADP+ 1-oxidoreductase, EC 1.1.1.21
   NADP + L-Lyxitol <=> NADPH + H+ + L-Arabinose  (cytosol)
   Genes: 1590_._287_._peg_._1387 or 1590_._287_._peg_._570 or 1590_._287_._peg_._961

10. L-Arabinose aldose-ketose-isomerase, EC 5.3.1.4
   L-Arabinose <=> L-Ribulose  (cytosol)
   Genes: 1590_._287_._peg_._835 or 1590_._287_._peg_._1923

11. ATP:L-ribulose 5-phosphotransferase, EC 2.7.1.16
   ATP + L-Ribulose <=> ADP + H+ + L-ribulose-5-phosphate  (cytosol)
   Genes: 1590_._287_._peg_._833

12. L-ribulose-5-phosphate 4-epimerase, EC 5.1.3.4
   L-ribulose-5-phosphate <=> D-Xylulose5-phosphate  (cytosol)
   Genes: 1590_._287_._peg_._834

13. L-ribulose-5-phosphate 3-epimerase, EC 5.-.-.-, 5.1.3.1, 5.1.3.22
   L-ribulose-5-phosphate <=> L-Xylulose 5-phosphate  (cytosol)
   Genes: 1590_._287_._peg_._3360 or 1590_._287_._peg_._888

Subsystem: Pentose and glucuronate interconversions